One subsystem of I48 (AGStecher/OMM12-Resource), a genome-scale metabolic model of Bacteroides caecimuris: 11 reactions and 1 gene.

1. Adenosine:phosphate alpha-D-ribosyltransferase, EC 2.4.2.1
   Phosphate + Adenosine ⇌ Adenine + Ribose 1-phosphate  (cytosol)
   Genes: QQR16401_1
   KEGG R01561; MetaNetX MNXR103343

2. Deoxyadenosine:orthophosphate ribosyltransferase, EC 2.4.2.1
   Phosphate + Deoxyadenosine ⇌ Adenine + deoxyribose-1-phosphate  (cytosol)
   Genes: QQR16401_1
   KEGG R02557; MetaNetX MNXR103344

3. Deoxyguanosine:orthophosphate ribosyltransferase, EC 2.4.2.1
   Phosphate + Deoxyguanosine ⇌ Guanine + deoxyribose-1-phosphate  (cytosol)
   Genes: QQR16401_1
   KEGG R01969; MetaNetX MNXR103346

4. guanosine:phosphate alpha-D-ribosyltransferase, EC 2.4.2.1
   Phosphate + Guanosine ⇌ Ribose 1-phosphate + Guanine  (cytosol)
   Genes: QQR16401_1
   KEGG R02147; MetaNetX MNXR103345

5. inosine:phosphate alpha-D-ribosyltransferase, EC 2.4.2.1
   Phosphate + Inosine ⇌ Ribose 1-phosphate + HYXN  (cytosol)
   Genes: QQR16401_1
   KEGG R01863; MetaNetX MNXR103347

6. Deoxyinosine:orthophosphate ribosyltransferase, EC 2.4.2.1
   Phosphate + Deoxyinosine ⇌ HYXN + deoxyribose-1-phosphate  (cytosol)
   Genes: QQR16401_1
   KEGG R02748; MetaNetX MNXR103348

7. deoxyuridine:orthophosphate 2-deoxy-D-ribosyltransferase, EC 2.4.2.1
   Phosphate + Deoxyuridine ⇌ Uracil + deoxyribose-1-phosphate  (cytosol)
   Genes: QQR16401_1
   KEGG R02484; MetaNetX MNXR97818

8. purine-nucleoside:phosphate ribosyltransferase, EC 2.4.2.1
   Phosphate + Nebularine ⇌ Ribose 1-phosphate + Purine  (cytosol)
   Genes: QQR16401_1
   KEGG R08368; MetaNetX MNXR103350

9. N-Ribosylnicotinamide:orthophosphate ribosyltransferase, EC 2.4.2.1
   Phosphate + N-Ribosylnicotinamide → H+ + Ribose 1-phosphate + Nicotinamide  (cytosol)
   Genes: QQR16401_1
   KEGG R02294; MetaNetX MNXR103048

10. Nicotinate D-ribonucleoside:orthophosphate ribosyltransferase, EC 2.4.2.1
   Phosphate + Nicotinate D-ribonucleoside → H+ + Ribose 1-phosphate + Niacin  (cytosol)
   Genes: QQR16401_1
   KEGG R02295; MetaNetX MNXR102011

11. Xanthosine:orthophosphate ribosyltransferase, EC 2.4.2.1
   Phosphate + Xanthosine → Ribose 1-phosphate + XAN  (cytosol)
   Genes: QQR16401_1
   KEGG R02297; MetaNetX MNXR103349

Subsystem: nucleoside and nucleotide degradation (archaea)